Path2Models BMID000000142652: genome-scale metabolic model of Helicobacter pylori (strain F16)
Generated automatically from KEGG and MetaCyc with the SuBliMinaL Toolbox for the Path2Models project (PMID 24180668). The file also holds 696 placeholder transport steps without genes, one for each metabolite, which are not listed.

The model has 605 reactions, 1334 metabolites and 329 genes. Metabolites by compartment: intracellular 651, extracellular 650, biomass 33.
The model assigns no subsystems; reactions are grouped by the KEGG pathway of their KEGG reaction, so a group may be only a fragment of its pathway. Arrows are two-way because the pipeline did not curate directions.

Subsystems (reactions, genes):
- Purine metabolism: 58, 36
- Fatty acid biosynthesis: 42, 10
- Pyrimidine metabolism: 38, 34
- Glycolysis / Gluconeogenesis: 29, 22
- Arginine and proline metabolism: 29, 15
- Phenylalanine, tyrosine and tryptophan biosynthesis: 27, 17
- Amino sugar and nucleotide sugar metabolism: 24, 20
- Aminoacyl-tRNA biosynthesis: 23, 26
- Alanine, aspartate and glutamate metabolism: 22, 14
- Cysteine and methionine metabolism: 21, 15
- Pyruvate metabolism: 20, 23
- Lipopolysaccharide biosynthesis: 20, 17
- Glycerophospholipid metabolism: 19, 12
- Folate biosynthesis: 19, 13
- Methane metabolism: 18, 17
- Pentose phosphate pathway: 18, 14
- Citrate cycle (TCA cycle): 18, 15
- Carbon fixation pathways in prokaryotes: 16, 25
- Terpenoid backbone biosynthesis: 16, 11
- Pantothenate and CoA biosynthesis: 16, 10
- Biotin metabolism: 16, 10
- Glycine, serine and threonine metabolism: 15, 13
- Glyoxylate and dicarboxylate metabolism: 15, 12
- Carbon fixation in photosynthetic organisms: 13, 11
- Lysine biosynthesis: 13, 11
- Peptidoglycan biosynthesis: 13, 9
- Reactions with no subsystem: 12, 21
- Nicotinate and nicotinamide metabolism: 12, 7
- Porphyrin and chlorophyll metabolism: 12, 13
- Valine, leucine and isoleucine biosynthesis: 11, 2
- Fructose and mannose metabolism: 10, 7
- Glutathione metabolism: 10, 5
- Nitrogen metabolism: 10, 8
- Thiamine metabolism: 10, 7
- Valine, leucine and isoleucine degradation: 9, 12
- Ubiquinone and other terpenoid-quinone biosynthesis: 9, 5
- One carbon pool by folate: 9, 5
- Riboflavin metabolism: 9, 6
- Propanoate metabolism: 8, 13
- Cyanoamino acid metabolism: 6, 4
- D-Glutamine and D-glutamate metabolism: 6, 6
- Phenylalanine metabolism: 6, 3
- Starch and sucrose metabolism: 5, 4
- Galactose metabolism: 5, 4
- Butanoate metabolism: 5, 10
- Biosynthesis of unsaturated fatty acids: 5, 4
- Taurine and hypotaurine metabolism: 5, 6
- Selenocompound metabolism: 5, 5
- Glycerolipid metabolism: 4, 4
- Ether lipid metabolism: 4, 1
- Tryptophan metabolism: 3, 4
- Glucosinolate biosynthesis: 3, 1
- beta-Alanine metabolism: 3, 3
- Tyrosine metabolism: 3, 1
- Vitamin B6 metabolism: 3, 3
- Pentose and glucuronate interconversions: 2, 2
- Fatty acid degradation: 2, 1
- Synthesis and degradation of ketone bodies: 2, 3
- Benzoate degradation: 2, 2
- Sulfur metabolism: 2, 2
- Tropane, piperidine and pyridine alkaloid biosynthesis: 2, 1
- Styrene degradation: 2, 1
- Novobiocin biosynthesis: 2, 2
- Isoquinoline alkaloid biosynthesis: 2, 1
- D-Alanine metabolism: 2, 2
- Streptomycin biosynthesis: 2, 2
- Arachidonic acid metabolism: 2, 2
- alpha-Linolenic acid metabolism: 2, 1
- Inositol phosphate metabolism: 1, 1
- Fatty acid elongation: 1, 1
- Lysine degradation: 1, 1
- Atrazine degradation: 1, 2
- Dioxin degradation: 1, 1
- Benzoxazinoid biosynthesis: 1, 1
- Butirosin and neomycin biosynthesis: 1, 1
- Tetracycline biosynthesis: 1, 4
- Aflatoxin biosynthesis: 1, 4
- Linoleic acid metabolism: 1, 1
- Zeatin biosynthesis: 1, 1
- Xylene degradation: 1, 1
- Biosynthesis of ansamycins: 1, 1
- Phosphonate and phosphinate metabolism: 1, 1
- Aminobenzoate degradation: 1, 1
- Nitrotoluene degradation: 1, 4

Biomass reaction BIOMASS_REACTION: glycine + L-tyrosine zwitterion + L-aspartate(1-) + L-lysinium(1+) + L-threonine zwitterion + L-isoleucine zwitterion + L-leucine zwitterion + L-valine zwitterion + L-argininium(1+) + L-asparagine zwitterion + glutamate(1-) + L-glutamine zwitterion + L-proline + L-histidine zwitterion + L-alanine zwitterion + L-serine + L-cysteine zwitterion + L-methionine zwitterion + L-phenylalanine + L-tryptophan zwitterion + AMP + GMP(3-) + CMP + UMP(2-) + dAMP + dGMP(2-) + dCMP(2-) + dTMP + glycogen + ATP => ADP + phosphate + biomass